Tyrosine metabolism in Pyrococcus furiosus COM1
Subsystem of Path2Models BMID000000142275, a genome-scale metabolic model of Pyrococcus furiosus COM1. It holds 5 reactions and 5 genes.
The model assigns no subsystems; reactions are grouped by the KEGG pathway of their KEGG reaction, so a group may be only a fragment of its pathway. Arrows are two-way because the pipeline did not curate directions.

1. 3,4-Dihydroxy-L-phenylalanine carboxy-lyase, EC 4.1.1.25, 4.1.1.28
   H(+) + L-dopa zwitterion <-> CO(2) + dopamine  (intracellular)
   Genes: mfnA
   KEGG R02080

2. L-tyrosine carboxy-lyase (tyramine-forming), EC 4.1.1.25, 4.1.1.28
   H(+) + L-tyrosine zwitterion <-> CO(2) + tyramine  (intracellular)
   Genes: mfnA
   KEGG R00736

3. L-tyrosine:2-oxoglutarate aminotransferase, EC 2.6.1.1, 2.6.1.5, 2.6.1.57, 2.6.1.9
   2-oxoglutarate + L-tyrosine zwitterion <-> 3-(4-hydroxyphenyl)pyruvate + L-glutamate  (intracellular)
   Genes: PFC_RS01740 or PFC_RS09985 or PFC_RS00530 or hisC
   KEGG R00734

4. L-Tyrosine:oxygen oxidoreductase (deaminating), EC 1.4.3.2
   H(+) + H2O + dioxygen + L-tyrosine zwitterion <-> H(+) + NH4(+) + 3-(4-hydroxyphenyl)pyruvate + hydrogen peroxide  (intracellular)
   Genes: PFC_RS00530 or PFC_RS01740 or PFC_RS09985 or hisC
   KEGG R00729

5. L-tyrosine:pyruvate aminotransferase, EC 2.6.1.58
   pyruvate + L-tyrosine zwitterion <-> 3-(4-hydroxyphenyl)pyruvate + L-alanine zwitterion  (intracellular)
   Genes: PFC_RS00530 or PFC_RS01740 or PFC_RS09985 or hisC
   KEGG R09254

Genes: mfnA, PFC_RS01740, PFC_RS09985, PFC_RS00530, hisC